pyrimidine ribonucleosides salvage III in an organism or community that the file does not name
Subsystem of SGB_010 (petemeng/metagenomics-best-practices), a genome-scale metabolic model of an organism or community that the file does not name. It holds 3 reactions and 1 gene.

1. Cytosine aminohydrolase, EC 3.5.4.1
   H2O + H+ + Cytosine → NH3 + Uracil  (cytosol)
   Genes: SGB_010__k141_19177_176

2. 5-Methylcytosine aminohydrolase, EC 3.5.4.1
   H2O + H+ + 5-Methylcytosine → NH3 + Thymine  (cytosol)
   Genes: SGB_010__k141_19177_176

3. Creatinine iminohydrolase, EC 3.5.4.1
   H2O + H+ + Creatinine → NH3 + N-Methylhydantoin  (cytosol)
   Genes: SGB_010__k141_19177_176